De Novo Triacylglycerol Biosynthesis TG(22:4(7Z,10Z,13Z,16Z)/18:2(9Z,12Z)/22:6(4Z,7Z,10Z,13Z,16Z,19Z)) (SMP0025346, PW026221)

Organism: Homo sapiens
Category: Metabolic

Summary:
A triglyceride (TG, triacylglycerol, TAG, or triacylglyceride) is an ester derived from glycerol and three fatty acids. Triglycerides are the main constituents of body fat in humans and other animals, as well as vegetable fat. They are also present in the blood to enable the bidirectional transference of adipose fat and blood glucose from the liver, and are a major component of human skin oils. (Wikipedia) De novo biosynthesis of triglycerides is also known as the phosphatidic acid pathway, and it is mainly associated with the liver and adipose tissue. All membrane-localized enzymes are coloured dark green in the image. First, dihydroxyacetone phosphate (or glycerone phosphate) from glycolysis is used by the cytosolic enzyme glycerol-3-phosphate dehydrogenase [NAD(+)] to synthesize sn-glycerol 3-phosphate. Second, the mitochondrial outer membrane enzyme glycerol-3-phosphate acyltransferase esterifies an acyl-group to the sn-1 position of sn-glycerol 3-phosphate to form 1-acyl-sn-glycerol 3-phosphate (lysophosphatidic acid or LPA). The next three steps are localized to the endoplasmic reticulum membrane. The enzyme 1-acyl-sn-glycerol-3-phosphate acyltransferase converts LPA into phosphatidic acid (1,2-diacyl-sn-glycerol 3-phosphate) by esterifying an acyl-group to the sn-2 position of the glycerol backbone. Next, magnesium-dependent phosphatidate phosphatase catalyzes the conversion of phosphatidic acid into diacylglycerol. Last, the enzyme diacylglycerol O-acyltransferase synthesizes triacylglycerol from diacylglycerol and a fatty acyl-CoA.

Proteins:
Glycerol-3-phosphate acyltransferase 1, mitochondrial (GPAM, Q9HCL2); Glycerol-3-phosphate dehydrogenase [NAD(+)], cytoplasmic (GPD1, P21695); 1-acyl-sn-glycerol-3-phosphate acyltransferase alpha (AGPAT1, Q99943); Diacylglycerol O-acyltransferase 1 (DGAT1, O75907); Phosphatidate phosphatase LPIN1 (LPIN1, Q14693)

Metabolites:
Adrenoyl-CoA; Coenzyme A; DG(22:4(7Z,10Z,13Z,16Z)/18:2(9Z,12Z)/0:0); Dihydroxyacetone phosphate; Docosahexaenoyl-CoA; Glycerol 3-phosphate; Hydrogen Ion; LPA(22:4(7Z,10Z,13Z,16Z)/0:0); Linoleoyl-CoA; NAD; NADH; PA(22:4(7Z,10Z,13Z,16Z)/18:2(9Z,12Z)); Phosphate; TG(22:4(7Z,10Z,13Z,16Z)/18:2(9Z,12Z)/22:6(4Z,7Z,10Z,13Z,16Z,19Z)); Water

Reactions and transport:
1. NADH + Dihydroxyacetone phosphate + Hydrogen Ion => NAD + Glycerol 3-phosphate; catalysed by Glycerol-3-phosphate dehydrogenase [NAD(+)], cytoplasmic (GPD1)
2. Glycerol 3-phosphate + Adrenoyl-CoA => Coenzyme A + LPA(22:4(7Z,10Z,13Z,16Z)/0:0); catalysed by Glycerol-3-phosphate acyltransferase 1, mitochondrial (GPAM)
3. Linoleoyl-CoA + LPA(22:4(7Z,10Z,13Z,16Z)/0:0) => Coenzyme A + PA(22:4(7Z,10Z,13Z,16Z)/18:2(9Z,12Z)); catalysed by 1-acyl-sn-glycerol-3-phosphate acyltransferase alpha (AGPAT1)
4. Water + PA(22:4(7Z,10Z,13Z,16Z)/18:2(9Z,12Z)) => Phosphate + DG(22:4(7Z,10Z,13Z,16Z)/18:2(9Z,12Z)/0:0); catalysed by Phosphatidate phosphatase LPIN1 (LPIN1)
5. Docosahexaenoyl-CoA + DG(22:4(7Z,10Z,13Z,16Z)/18:2(9Z,12Z)/0:0) => Coenzyme A + TG(22:4(7Z,10Z,13Z,16Z)/18:2(9Z,12Z)/22:6(4Z,7Z,10Z,13Z,16Z,19Z)); catalysed by Diacylglycerol O-acyltransferase 1 (DGAT1)

Linked pathways:
Glycolysis via Dihydroxyacetone phosphate

References:
PMID 18238778, PMID 21873652, PMID 16214399, PMID 8944226, PMID 24549054, PMID 7772607, PMID 14702039, PMID 17974005